One subsystem of AGORA2 Escherichia coli KTE55, a genome-scale metabolic model of Escherichia coli KTE55, version 2.01: 31 reactions and 36 genes.

reaction | equation | compartment | EC | gene rule | PMID
acyl-CoA dehydrogenase (Isobutiryl-CoA) | 2 isobutyryl-CoA(4-) + O2 => 2 2-Methylprop-2-enoyl-CoA + 2 H2O | cytosol | 1.3.8.1 | A1SI_RS19485 | -
(2S)-alpha-Leucine 2,3-aminomutase | L-leucine <=> (3R)-beta-Leucine | cytosol | - | WP_001298341.1 or A1SI_RS09315 | -
dihydroxy-acid dehydratase (2,3-dihydroxy-3-methylbutanoate) | (R)-2,3-Dihydroxy-3-methylbutanoate => 3-methyl-2-oxobutanoate + H2O | cytosol | 4.2.1.9 | 1182662.3.4894.peg | -
3-methyl-2-oxobutanoate synthase | 3-Carboxy-3-hydroxy-4-methylpentanoate + CoA + H+ <=> 3-methyl-2-oxobutanoate + Acetyl-CoA + H2O | cytosol | 2.3.3.13, 4.1.3.12 | 1182662.3.682.peg | -
Valine Transaminase | 2-Oxoglutarate + L-valine <=> 3-methyl-2-oxobutanoate + L-glutamate | cytosol | 2.6.1.42, 2.6.1.6 | 1182662.3.4893_18.peg | -
Valine-pyruvate aminotransferase, reversible | Pyruvate + L-valine <=> 3-methyl-2-oxobutanoate + L-alanine | cytosol | 2.6.1.66 | 1182662.3.4702.peg | -
Isoleucine Transaminase | 2-Oxoglutarate + L-isoleucine <=> 3-methyl-2-oxopentanoate + L-glutamate | cytosol | 2.6.1.42 | 1182662.3.4893_18.peg | -
2-oxoisovalerate dehydrogenase (acylating; 3-methyl-2-oxopentanoate) | 3-methyl-2-oxopentanoate + CoA + NAD+ => 2-methylbutanoyl-CoA(4-) + CO2 + NADH | cytosol | 1.2.1.25 | - | -
(S)-2-methylbutanoyl-CoA:oxygen 2,3-oxidoreductase | 2 2-methylbutanoyl-CoA(4-) + O2 => 2 2-methylcrotonoyl-CoA(4-) + 2 H2O | cytosol | 1.3.8.1 | A1SI_RS19485 | -
Leucine Transaminase | 2-Oxoglutarate + L-leucine <=> 4-methyl-2-oxopentanoate + L-glutamate | cytosol | 2.6.1.42, 2.6.1.6, 2.6.1.67 | 1182662.3.4893_18.peg | -
2-oxoisovalerate dehydrogenase (acylating; 4-methyl-2-oxopentaoate) | 4-methyl-2-oxopentanoate + CoA + NAD+ <=> CO2 + Isovaleryl-CoA + NADH | cytosol | 1.2.1.25 | - | -
3 hydroxyisobutyrate dehydrogenase | 3-hydroxy-2-methylpropanoate + NAD+ => 2-methyl-3-oxopropanoate + H+ + NADH | cytosol | 1.1.1.31 | A1SI_RS08965 or A1SI_RS00625 | -
(2R,3S)-3-methylmalate:NAD+ oxidoreductase | D-erythro-3-Methylmalate + NAD+ => 2-Oxobutanoate + CO2 + NADH | cytosol | - | 1182662.3.681.peg | -
(S)-2-Aceto-2-hydroxybutanoate pyruvate-lyase (carboxylating) | 2-Oxobutanoate + Hydroxy ethyl Thiamin diphosphate <=> (S)-2-Aceto-2-hydroxybutanoate + Thiamine diphosphate | cytosol | 2.2.1.6 | 1182662.3.4806_7.peg or 1182662.3.4807_6.peg or 1182662.3.4891_6.peg or 1182662.3.4892_7.peg or 1182662.3.686_6.peg or 1182662.3.687_7.peg | -
(S)-2-Aceto-2-hydroxybutanoate isomerase | (S)-2-Aceto-2-hydroxybutanoate <=> (R)-3-Hydroxy-3-methyl-2-oxopentanoate | cytosol | 1.1.1.86, 5.4.99.3 | (A1SI_RS01075 or WP_001296589.1) or (A1SI_RS01075 or WP_001296589.1) | -
(R)-2,3-Dihydroxy-3-methylpentanoate:NADP+ oxidoreductase | (R)-2,3-Dihydroxy-3-methylpentanoate + NADP+ <=> (R)-3-Hydroxy-3-methyl-2-oxopentanoate + H+ + NADPH | cytosol | 1.1.1.86 | (A1SI_RS01075 or WP_001296589.1) or (WP_001296589.1 or A1SI_RS01075) | -
ketol-acid reductoisomerase (2-Acetolactate) | (S)-2-Aceto-2-hydroxybutanoate + H+ + NADPH <=> (R)-2,3-Dihydroxy-3-methylpentanoate + NADP+ | cytosol | 1.1.1.86 | 1182662.3.4897.peg | -
Dihydroxy-acid dehydratase (2,3-dihydroxy-3-methylpentanoate) | (R)-2,3-Dihydroxy-3-methylpentanoate => 3-methyl-2-oxopentanoate + H2O | cytosol | 4.2.1.9 | 1182662.3.4894.peg | -
pyruvatethiamin diphosphate acetaldehydetransferase | H+ + Pyruvate + Thiamine diphosphate => CO2 + Hydroxy ethyl Thiamin diphosphate | cytosol | 2.2.1.6 | ((A1SI_RS01515 or A1SI_RS01100 or WP_001252744.1 or A1SI_RS21070) and (A1SI_RS01105 or A1SI_RS01510 or A1SI_RS21075)) or A1SI_RS20885 or (WP_000168473.1 or WP_000751617.1) | -
2-Acetolactate pyruvate-lyase (carboxylating) | (S)-2-Acetolactate + Thiamine diphosphate <=> Hydroxy ethyl Thiamin diphosphate + Pyruvate | cytosol | 2.2.1.6 | 1182662.3.4806_7.peg or 1182662.3.4807_6.peg or 1182662.3.4891_6.peg or 1182662.3.4892_7.peg or 1182662.3.686_6.peg or 1182662.3.687_7.peg | -
acetolactate synthase | H+ + 2 Pyruvate => (S)-2-Acetolactate + CO2 | cytosol | 2.2.1.6 | WP_000751617.1 or WP_000168473.1 | -
(S)-2-Acetolactate isomerase | (S)-2-Acetolactate <=> 2-Oxo-3-hydroxyisovalerate | cytosol | 5.4.99.3, 1.1.1.86 | 1182662.3.4897.peg | -
ketol-acid reductoisomerase (2,3-dihydroxy-3-methylbutanoate) | (R)-2,3-Dihydroxy-3-methylbutanoate + NADP+ <=> 2-Oxo-3-hydroxyisovalerate + H+ + NADPH | cytosol | 1.1.1.86 | 1182662.3.4897.peg | -
ketol-acid reductoisomerase (2,3-dihydroxy-3-methylbutanoate) | (R)-2,3-Dihydroxy-3-methylbutanoate + NADP+ <=> (S)-2-Acetolactate + H+ + NADPH | cytosol | 1.1.1.86 | 1182662.3.4897.peg | -
Lipoamide synthase | S-Acetyldihydrolipoamide + Thiamine diphosphate => Hydroxy ethyl Thiamin diphosphate + lipoamide | cytosol | 1.2.4.1 | A1SI_RS20885 | -
3-isopropylmalate dehydrogenase (EC 1.1.1.85) | 3-Carboxy-2-hydroxy-4-methylpentanoate + NAD+ <=> 3-Carboxy-4-methyl-2-oxopentanoate + H+ + NADH | cytosol | 1.1.1.85 | 1182662.3.681.peg | -
2-Oxo-4-methyl-3-carboxypentanoate decarboxylation | 3-Carboxy-4-methyl-2-oxopentanoate + H+ => 4-methyl-2-oxopentanoate + CO2 | cytosol | 1.1.1.85 | - | -
3-isopropylmalate dehydratase | 3-Carboxy-2-hydroxy-4-methylpentanoate <=> 2-Isopropylmaleate + H2O | cytosol | 4.2.1.33 | 1182662.3.679_16.peg or 1182662.3.680_15.peg | -
2-isopropylmalate hydratase | 2-Isopropylmaleate + H2O <=> 3-Carboxy-3-hydroxy-4-methylpentanoate | cytosol | 4.2.1.33 | 1182662.3.679_16.peg or 1182662.3.680_15.peg | -
2-Methylacetyl-CoA thiolase | 2-methylacetoacetyl-CoA(4-) + CoA => Acetyl-CoA + Propanoyl-CoA | cytosol | 2.3.1.16 | WP_000531977.1 or WP_000438759.1 or A1SI_RS00630 or A1SI_RS08960 | -
(2R,3S)-2-methylmalyl-CoA hydro-lyase (2-methylfumaryl-CoA-forming) | L-erythro-3-Methylmalyl-CoA <=> H2O + H+ + Mesaconyl-CoA | cytosol | - | A1SI_RS00625 or WP_001059070.1 or A1SI_RS08965 | -

Genes: A1SI_RS01075, WP_001296589.1, 1182662.3.682.peg, 1182662.3.4806_7.peg, 1182662.3.4807_6.peg, 1182662.3.4891_6.peg, 1182662.3.4892_7.peg, 1182662.3.686_6.peg, 1182662.3.687_7.peg, WP_000751617.1, WP_000168473.1, A1SI_RS01515, A1SI_RS01100, WP_001252744.1, A1SI_RS21070, A1SI_RS01105, A1SI_RS01510, A1SI_RS21075, A1SI_RS20885, A1SI_RS19485, 1182662.3.4897.peg, WP_001298341.1, A1SI_RS09315, 1182662.3.4894.peg, A1SI_RS08965, A1SI_RS00625, 1182662.3.4893_18.peg, 1182662.3.681.peg, 1182662.3.679_16.peg, 1182662.3.680_15.peg, WP_000531977.1, WP_000438759.1, A1SI_RS00630, A1SI_RS08960, WP_001059070.1, 1182662.3.4702.peg

Subsystem: Valine, leucine, and isoleucine metabolism